One subsystem of GEM_coregens_L_crispatus_in_MRS (Wannesvb/2025_GEMS_syncom_vagina), a genome-scale metabolic model of an organism or community that the file does not name: 3 reactions and 4 genes.
The model file names no subsystems; reactions are grouped by the subsystem or pathway that their identifiers have in BiGG, VMH, KEGG or MetaCyc, so a group may be only a fragment of its pathway.

reaction | equation | compartment | EC | gene rule | PMID
Alanyl aminopeptidase (cys-gly) | Cys Gly + H2O → L-Cysteine + Glycine | cytosol | 3.4.11.1, 3.4.11.2, 3.4.11.23, 3.4.13.-, 3.4.13.18 | GCF_022455415_1_ASM2245541v1_protein_faa_WP_005728187_1 or GCF_022455655_1_ASM2245565v1_protein_faa_WP_005725306_1 or GCF_027583975_1_ASM2758397v1_protein_faa_WP_005719409_1 | -
Cysteine Desulfhydrase | L-Cysteine + H2O → Hydrogen sulfide + Ammonium + Pyruvate | cytosol | 4.4.1.1, 4.4.1.28, 4.4.1.8 | GCF_002861815_1_ASM286181v1_protein_faa_WP_068813359_1 | -
S-sulfo-L-cysteine sulfite lyase | 2 Reduced glutathione + S-Sulfo-L-cysteine → L-Cysteine + Oxidized glutathione + H+ + Sulfite | cytosol | - | - | -

Subsystem: Cysteine Metabolism